AGORA2 Acinetobacter calcoaceticus TG19585, a genome-scale metabolic model of Acinetobacter calcoaceticus TG19585: subsystems with one or two reactions

- 10-Deoxymethymycin + H+ + NADPH + O2 => H2O + Methymycin + NADP+ in the cytosol. 10-deoxymethymycin,reduced ferredoxin:oxygen oxidoreductase (methymycin-forming), encoded by WP_026057191.1.
- 10-Deoxymethymycin + H+ + NADPH + O2 => H2O + NADP+ + Neomethymycin in the cytosol. 10-deoxymethymycin,reduced ferredoxin:oxygen oxidoreductase (neomethymycin-forming), encoded by WP_026057191.1.
Subsystem: Biosynthesis of 12-, 14- and 16-membered macrolides

- 1-Hydroxy-2-naphthoate + 2 H+ + NADH + O2 => 1,2-Naphthalenediol + CO2 + H2O + NAD+ in the cytosol. Salicylate hydroxylase (EC 1.14.13.1), encoded by B789_RS0111315.
- H+ + NADH + O2 + Salicylic acid, o-Hydroxybenzoic acid => Catechol + CO2 + H2O + NAD+ in the cytosol. salicylate,NADH:oxygen oxidoreductase (1-hydroxylating, decarboxylating) (EC 1.14.13.1), encoded by B789_RS0111315.
Subsystem: Polycyclic aromatic hydrocarbon degradation

- 2-Methylbenzaldehyde + H2O + NADP+ <=> 2-Methylbenzoic acid + 2 H+ + NADPH in the cytosol. 2-Methylbenzaldehyde: NADP+ Oxidoreductase, encoded by WP_017389114.1.
Subsystem: Xylene degradation

- 3-hydroxypropanoyl-CoA(4-) <=> H2O + acryloyl-CoA(4-) in the cytosol. 3-Hydroxypropionyl-CoA hydro-lyase, encoded by (B789_RS0113305 or B789_RS0109340 or B789_RS0101925 or WP_017389370.1 or WP_017389202.1 or WP_017387729.1 or WP_017388713.1 or WP_017389358.1 or WP_017389017.1 or B789_RS0107620 or B789_RS0106265 or WP_017389353.1 or B789_RS0114350) or (WP_017388410.1 or B789_RS0106690).
- 3-hydroxypropanoyl-CoA(4-) + ADP + phosphate <=> 3-hydroxypropionate + ATP + CoA in the cytosol. 3-Hydroxypropionyl-CoA Synthatase, encoded by B789_RS0115515 or B789_RS0113300.
Subsystem: Carbon fixation pathways in prokaryotes

- Apigenin 7-O-beta-D-glucoside + UDP-apiose <=> Apigenin 7-O-[beta-D-apiosyl-(1->2)-beta-D-glucoside] + H+ + UDP in the cytosol. UDP-apiose:apigenin 7-O-beta-D-glucoside 2-O-beta-D-apiofuranosyltransferase, encoded by B789_RS0118350.
Subsystem: Plant polysaccharide degradation

- 2 L-ascorbate + 2 H+ + O2 <=> 2 dehydroascorbide(1-) + 2 H2O in the cytosol. L-Ascorbate:oxygen oxidoreductase (EC 1.10.3.3), encoded by WP_017389680.1.
Subsystem: Vitamin C metabolism

- (3S)-Citryl-CoA <=> Acetyl-CoA + H+ + Oxaloacetate in the cytosol. (3S)-citryl-CoA oxaloacetate-lyase (acetyl-CoA-forming), encoded by WP_017387873.1 or B789_RS0102010.
Subsystem: C5-branched dibasic acid metabolism

- ATP + Ammonium + Peptide diphthine <=> ADP + H+ + Peptide diphthamide + phosphate in the cytosol. Diphthine:ammonia ligase (ADP-forming), encoded by WP_017388814.1.
Subsystem: Diphthamide synthesis

- 2,3-Dimethylmalate <=> 2,3-Dimethylmaleate + H2O in the cytosol. 2,3-Dimethylmalate hydro-lyase, encoded by WP_017389004.1.
Subsystem: Nicotine degradation

- (R)-5-Diphosphomevalonate + ATP => ADP + CO2 + Isopentenyl diphosphate + phosphate in the cytosol. Diphosphomevalonate Decarboxylase, Cytosol, encoded by WP_017387937.1.
- Farnesyl diphosphate <=> alpha-Farnesene + Diphosphate in the cytosol. (2E,6E)-farnesyl-diphosphate diphosphate-lyase(alpha-farnesene-forming), encoded by WP_017389561.1 or B789_RS0115995.
Subsystem: Squalene and cholesterol synthesis

- 2-Oxoglutarate + Gibberellin A9 + O2 <=> CO2 + Gibberellin A4 + Succinate in the cytosol. (Gibberellin-9),2-oxoglutarate:oxygen oxidoreductase (3beta-hydroxylating), encoded by WP_017389432.1 or B789_RS0103600 or WP_017388052.1.
- 2-Oxoglutarate + Gibberellin 20 + O2 => CO2 + Gibberellin 1 + Succinate in the cytosol. (Gibberellin-20),2-oxoglutarate:oxygen oxidoreductase (3beta-hydroxylating), encoded by B789_RS0103600 or WP_017388052.1 or WP_017389432.1.
Subsystem: Diterpenoid biosynthesis

- L-Glutamyl-tRNA(Glu) + H+ + NADPH => L-Glutamate 1-semialdehyde + NADP+ + tRNA (Glu) in the cytosol. glutamyl-tRNA reductase (EC 1.2.1.70), encoded by B789_RS0110215 or WP_017388820.1.
- ATP + L-glutamate + tRNA (Glu) => AMP + L-Glutamyl-tRNA(Glu) + Diphosphate in the cytosol. Glutamyl-tRNA synthetase (EC 6.1.1.17), encoded by B789_RS0108305.
Subsystem: tRNA Charging

- H2O + NAD+ + trans-Citral <=> Geranic acid + 2 H+ + NADH in the cytosol. geranial:NAD+ oxidoreductase, encoded by B789_RS0106985 or WP_017388437.1.
- 3-Hydroxy-5-methylhex-4-enoyl-CoA + NAD+ <=> 5-Methyl-3-oxo-4-hexenoyl-CoA + H+ + NADH in the cytosol. 3-hydroxy-5-methylhex-4-enoyl-CoA:NAD+ oxidoreductase, encoded by WP_017389834.1 or B789_RS0114375 or B789_RS0114025 or WP_017389162.1 or WP_017389306.1 or B789_RS0107620 or B789_RS0103910 or B789_RS0118020 or WP_017389357.1.
Subsystem: Geraniol degradation

- 5(S)-HPETE(1-) + 2 Reduced glutathione => 5(S)-HETE + Oxidized glutathione + H2O in the cytosol. Glutathione Peroxidase (EC 1.11.1.9), encoded by B789_RS0114970 or DY143_RS05870 [WP_003651303.1] or DY143_RS00960 [WP_004640554.1] or B789_RS0113040.
Subsystem: Arachidonic acid metabolism

- H2O + Isochorismate => 2,3-Dihydro-2,3-dihydroxybenzoate + Pyruvate in the cytosol. isochorismatase (EC 3.3.2.1), encoded by WP_003650416.1 or B789_RS0111555 or WP_017388214.1 or B789_RS0104805 or WP_017388969.1 or WP_017389610.1.
Subsystem: Biosynthesis of siderophore group nonribosomal peptides

- H+ + Indolepyruvate <=> CO2 + indol-3-ylacetaldehyde in the cytosol. Indole-3-pyruvate decarboxylase (EC 4.1.1.43, 4.1.1.74), encoded by B789_RS0102405.
Subsystem: Transport, extracellular

- L-gulono-1,4-lactone + H2O <=> L-gulonate + H+ in the cytosol. L-Gulono-1,4-lactone lactonohydrolase, encoded by pth [WP_003653332.1].
Subsystem: Ascorbate and aldarate metabolism

- Protein serine <=> [Protein]-D-serine in the cytosol. [Protein]-L-serine epimerase, encoded by WP_017388462.1 or B789_RS0111085 or B789_RS0107240 or WP_017388912.1.
- ATP + Protein histidine => ADP + H+ + Protein N-pros-phosphohistidine in the cytosol. ATP:protein-L-histidine N(pi)-phosphotransferase, encoded by B789_RS0106700 or WP_004641085.1.
Subsystem: Histone phosphorylation

- N-methylputrescinium(2+) + O2 => 1-methylpyrrolinium + Hydrogen peroxide + Ammonium in the cytosol. N-Methylputrescine:Oxygen Oxidoreductase (Deaminating) (EC 1.4.3.6), encoded by DY143_RS17725 [WP_044425777.1].
Subsystem: Alkaloid synthesis

- p-Hydroxyphenylethanolamine <=> (4-hydroxyphenyl)acetaldehyde + Ammonium in the cytosol. Octopamine hydro-lyase (deaminating), encoded by DY143_RS00140 [WP_003656086.1].
Subsystem: Primary amine metabolism

- Ornithine <=> D-ornithinium(1+) in the cytosol. Ornithine racemase, encoded by B789_RS0118020 or B789_RS0107620.
Subsystem: D-Arginine and D-ornithine metabolism

- H+ + oxalate(2-) + Succinyl-CoA <=> oxalyl-CoA + Succinate in the cytosol. Succinyl-CoA:oxalate CoA-transferase, encoded by WP_026057063.1.
Subsystem: Oxalate metabolism

- (Z)-Phenylacetaldehyde oxime <=> Benzyl cyanide + H2O in the cytosol. (Z)-phenylacetaldehyde-oxime hydro-lyase, encoded by B789_RS0103775 or WP_017388073.1 or B789_RS0113350 or WP_017389210.1.
Subsystem: Cyanoamino acid metabolism

- H2O + pantetheine => cysteaminium + (R)-Pantothenate in the cytosol. (R)-Pantetheine Amidohydrolase (EC 3.5.1.92), encoded by B789_RS0107905 or WP_017388534.1.
Subsystem: CoA catabolism

- H2O + Diphosphate => H+ + 2 phosphate in the cytosol. Inorganic Diphosphatase (EC 3.6.1.1), encoded by B789_RS0101195 or ppa [WP_004640620.1].
Subsystem: Oxidative phosphorylation

- choloyl-CoA(4-) + H2O => Cholate + CoA + H+ in the cytosol. Palmitoyl Coenzyme A Hydrolase, encoded by B789_RS0115515 or B789_RS0113300.
- NAD+ + 5beta-cholestane-3alpha,7alpha,26-triol <=> H+ + NADH + 3alpha,7alpha-dihydroxy-5beta-cholestan-26-al in the cytosol. Alcohol Dehydrogenase Bile Acid Biosynthesis, encoded by WP_017388125.1 or WP_017388885.1 or WP_017388176.1 or B789_RS0116835 or DY143_RS12905 [WP_003655435.1] or B789_RS0110895 or B789_RS0104170 or B789_RS0117270 or B789_RS0104500.
Subsystem: Bile acid synthesis

- 1,2-Dehydroreticulinium + NADPH <=> NADP+ + (R)-Reticuline in the cytosol. (R)-reticuline:NADP+ oxidoreductase, encoded by WP_017389597.1 or WP_003650889.1 or WP_017388089.1 or DY143_RS01620 [WP_003655947.1].
Subsystem: Isoquinoline alkaloid biosynthesis

- H2O + Se-Adenosylselenohomocysteine => Adenosine + Selenohomocysteine in the cytosol. Se-Adenosylselenohomocysteine Hydrolase (EC 3.3.1.1), encoded by WP_017388969.1 or WP_017389610.1 or B789_RS0104805 or WP_017388214.1 or WP_003650416.1 or B789_RS0111555.
- ATP + H2O + Selenide => AMP + phosphate + Selenophosphate in the cytosol. Selenophosphate Synthase (EC 2.7.9.3), encoded by WP_017388919.1.
Subsystem: Selenoamino acid metabolism

- L-arginine + Taurine <=> Ornithine + Taurocyamine in the cytosol. L-arginine:taurine amidinotransferase, encoded by B789_RS0104425 or WP_013197424.1.
Subsystem: Taurine and hypotaurine metabolism